StreptococcusInfantis.mdl (vicru93/Community-scale-metabolic-modelling-in-AD): Butanoate metabolism
Organism: an organism or community that the file does not name
3 reactions and 3 genes.
The model file names no subsystems; reactions are grouped by the subsystem or pathway that their identifiers have in BiGG, VMH, KEGG or MetaCyc, so a group may be only a fragment of its pathway.

1. (R,R)-Butane-2,3-diol:NAD+ oxidoreductase (rxn39373_c0), EC 1.1.1.4
   NAD + BDOH <-> NADH + H+ + (-)-acetoin  (cytosol)
   Genes: REF_Streptococcus_infantis_RAST.CDS.1760

2. RXN-11035 (rxn21329_c0), EC 1.1.1.4
   NAD + (R,S)-2,3-butanediol <-> NADH + H+ + (-)-acetoin  (cytosol)
   Genes: REF_Streptococcus_infantis_RAST.CDS.1760

3. (S)-2-Hydroxy-2-methyl-3-oxobutanoate carboxy-lyase (rxn15383_c0), EC 4.1.1.5
   H+ + (2S)-2-hydroxy-2-methyl-3-oxobutanoate -> CO2 + (-)-acetoin  (cytosol)
   Genes: REF_Streptococcus_infantis_RAST.CDS.537 and REF_Streptococcus_infantis_RAST.CDS.537_mRNA